# Phospholipid Biosynthesis CL(17:0cycw7/16:1(9Z)/14:0/17:0cycw7) (SMP0122017, PW123325)

Organism: Pseudomonas aeruginosa
Category: Metabolite Pathway / Metabolic
Propagated by homology from SMP0001707

## Description
Phospholipids are membrane components in P. aeruginosa. All phospholipids contain sn-glycerol-3-phosphate esterified with fatty acids at the sn-1 and sn-2 positions. The reaction starts from a glycerone phosphate (dihydroxyacetone phosphate) produced in glycolysis. The glycerone phosphate is transformed into an sn-glycerol 3-phosphate (glycerol 3 phosphate) by NADPH-driven glycerol-3-phosphate dehydrogenase. sn-Glycerol 3-phosphate is transformed to a 1-acyl-sn-glycerol 3-phosphate (lysophosphatidic acid). This can be achieved by an sn-glycerol-3-phosphate acyltransferase that interacts either with a long-chain acyl-CoA or with an acyl-[acp]. The 1-acyl-sn-glycerol 3-phosphate is transformed into a 1,2-diacyl-sn-glycerol 3-phosphate (phosphatidic acid) through a 1-acylglycerol-3-phosphate O-acyltransferase. This compound is then converted into a CPD-diacylglycerol through a CTP phosphatidate cytididyltransferase. CPD-diacylglycerol can be transformed either into an L-1-phosphatidylserine or an L-1-phosphatidylglycerol-phosphate through a phosphatidylserine synthase or a phosphatidylglycerophosphate synthase, respectively. The L-1-phosphatidylserine transforms into L-1-phosphatidylethanolamine through a phosphatidylserine decarboxylase. On the other hand, L-1-phosphatidylglycerol-phosphate gets transformed into an L-1-phosphatidyl-glycerol through a phosphatidylglycerophosphatase. These 2 products combine to produce a cardiolipin and an ethanolamine. The L-1 phosphatidyl-glycerol can also interact with cardiolipin synthase resulting in a glycerol and a cardiolipin.

## Proteins
Cardiolipin synthase A (clsA, B7V5T6); acyl-[acp]; Phosphatidylserine decarboxylase proenzyme (psd, A6VD70); Glycerol-3-phosphate acyltransferase (plsB, B7V2U0)

## Metabolites
9,10-Methylenehexadecanoyl-CoA; CDP-DG(14:0/17:0cycw7); CDP-DG(17:0cycw7/16:1(9Z)); CL(17:0cycw7/16:1(9Z)/14:0/17:0cycw7); Carbon dioxide; Coenzyme A; Cytidine monophosphate; Cytidine triphosphate; Dihydroxyacetone phosphate; Ethanolamine; Glycerol; Glycerol 3-phosphate; Hydrogen Ion; L-Serine; LPA(17:0cycw7/0:0); NADP; NADPH; PA(17:0cycw7/16:1(9Z)); PE(17:0cycw7/16:1(9Z)); PG(14:0/17:0cycw7); PG(17:0cycw7/16:1(9Z)); PGP(14:0/17:0cycw7); PS(17:0cycw7/16:1(9Z)); Palmitoleyl-CoA; Phosphate; Pyrophosphate; Water; a holo-[acyl-carrier protein]

## Steps
1. Dihydroxyacetone phosphate + Hydrogen Ion + NADPH => NADP + Glycerol 3-phosphate; enzyme: glycerol-3-phosphate dehydrogenase (aerobic); EC 1.1.1.94
2. CDP-DG(14:0/17:0cycw7) + Glycerol 3-phosphate => Cytidine monophosphate + Hydrogen Ion + PGP(14:0/17:0cycw7); EC 2.7.8.5
3. Water + PGP(14:0/17:0cycw7) => PG(14:0/17:0cycw7) + Phosphate; enzyme: phosphatidylglycerophosphatase
4. PG(14:0/17:0cycw7) + PG(17:0cycw7/16:1(9Z)) => Glycerol + CL(17:0cycw7/16:1(9Z)/14:0/17:0cycw7); enzyme: cardiolipin synthase (clsA); EC 2.7.8.-
5. 9,10-Methylenehexadecanoyl-CoA + Glycerol 3-phosphate => Coenzyme A + LPA(17:0cycw7/0:0); enzyme: Glycerol-3-phosphate acyltransferase (plsB)
6. LPA(17:0cycw7/0:0) + Palmitoleyl-CoA => Coenzyme A + PA(17:0cycw7/16:1(9Z))
7. Cytidine triphosphate + Hydrogen Ion + PA(17:0cycw7/16:1(9Z)) => CDP-DG(17:0cycw7/16:1(9Z)) + Pyrophosphate
8. CDP-DG(17:0cycw7/16:1(9Z)) + L-Serine => PS(17:0cycw7/16:1(9Z)) + Cytidine monophosphate + Hydrogen Ion
9. PS(17:0cycw7/16:1(9Z)) + Hydrogen Ion => PE(17:0cycw7/16:1(9Z)) + Carbon dioxide; enzyme: Phosphatidylserine decarboxylase proenzyme (psd)
10. PG(14:0/17:0cycw7) + PE(17:0cycw7/16:1(9Z)) => Ethanolamine + CL(17:0cycw7/16:1(9Z)/14:0/17:0cycw7)
11. LPA(17:0cycw7/0:0) + acyl-[acp] => a holo-[acyl-carrier protein] + PA(17:0cycw7/16:1(9Z)); EC 2.3.1.51
12. acyl-[acp] + Glycerol 3-phosphate => LPA(17:0cycw7/0:0) + a holo-[acyl-carrier protein]; enzyme: Glycerol-3-phosphate acyltransferase (plsB); EC 2.3.1.15

## Linked pathways
Glycolysis and Pyruvate Dehydrogenase (SMP0000807) via Dihydroxyacetone phosphate

## References
PMID 17038190, PMID 28767643, PMID 8654980, PMID 10984043, PMID 19047519